One subsystem of Path2Models BMID000000141706, a genome-scale metabolic model of Midichloria mitochondrii (strain IricVA): 2 reactions and 2 genes.
The model assigns no subsystems; reactions are grouped by the KEGG pathway of their KEGG reaction, so a group may be only a fragment of its pathway. Arrows are two-way because the pipeline did not curate directions.

1. N-Methylhistamine:oxygen oxidoreductase (deaminating) (copper-containing), EC 1.4.3.4
   H2O + N(tele)-methylhistaminium + dioxygen <-> NH4(+) + hydrogen peroxide + 1-methylimidazole-4-acetaldehyde  (intracellular)
   Genes: midi_01220

2. S-adenosyl-L-methionine:L-histidine N-methyltransferase, EC 2.1.1.-
   H(+) + S-adenosyl-L-homocysteine + N(pros)-methyl-L-histidine <-> L-histidine zwitterion + S-adenosyl-L-methionine  (intracellular)
   Genes: midi_00242

Genes: midi_01220, midi_00242

Subsystem: Histidine metabolism